Mycobacterium_fortuitum_subsp_fortuitum_DSM_46621 (opencobra/cobratoolbox): Vitamin B6 metabolism
Organism: Mycolicibacterium fortuitum
12 reactions and 11 genes.

1. Erythrose 4-phosphate dehydrogenase, EC 1.2.1.72
   D-Erythrose 4-phosphate + Water + Nicotinamide adenine dinucleotide <-> 4-Phospho-D-erythronate + 2 proton + Nicotinamide adenine dinucleotide - reduced  (cytosol)
   Genes: 1214102.3.peg.1042

2. Erythronate 4-phosphate (4per) dehydrogenase, EC 1.1.1.290
   4-Phospho-D-erythronate + Nicotinamide adenine dinucleotide <-> proton + Nicotinamide adenine dinucleotide - reduced + 2-Oxo-3-hydroxy-4-phosphobutanoate  (cytosol)
   Genes: 1214102.3.peg.1693 or 1214102.3.peg.4711 or 1214102.3.peg.480 or 1214102.3.peg.4861

3. O-Phospho-4-hydroxy-L-threonine:2-oxoglutarate aminotransferase, EC 2.6.1.52
   L-glutamate(1-) + 2-Oxo-3-hydroxy-4-phosphobutanoate <-> 2-Oxoglutarate + O-Phospho-4-hydroxy-L-threonine  (cytosol)
   Genes: 1214102.3.peg.2815

4. 4-Hydroxy-L-threonine synthase, EC 4.2.3, 4.2.3.1
   Water + O-Phospho-4-hydroxy-L-threonine -> 4-Hydroxy-L-threonine + hydrogenphosphate  (cytosol)
   Genes: g.25575.CDS.5643

5. Pyridoxine 5-phosphate synthase
   1-deoxy-D-xylulose 5-phosphate + Nicotinamide adenine dinucleotide + O-Phospho-4-hydroxy-L-threonine -> carbon dioxide + 2 Water + proton + Nicotinamide adenine dinucleotide - reduced + Pyridoxine 5-phosphate + hydrogenphosphate  (cytosol)

6. Pyridoxine 5-Phosphate Oxidase
   O2 + Pyridoxine 5-phosphate -> Hydrogen peroxide + Pyridoxal 5-phosphate  (cytosol)
   Genes: g.25575.CDS.4175

7. pyridoxine 5-phosphate oxidase (anaerboic
   Nicotinamide adenine dinucleotide + Pyridoxine 5-phosphate -> proton + Nicotinamide adenine dinucleotide - reduced + Pyridoxal 5-phosphate  (cytosol)
   Genes: 1214102.3.peg.4486

8. Pyridoxine biosynthesis glutamine amidotransferase
   Glyceraldehyde 3-phosphate + L-glutamine + D-ribulose 5-phosphate(2-) -> L-glutamate(1-) + 3 Water + proton + hydrogenphosphate + Pyridoxal 5-phosphate  (cytosol)
   Genes: 1214102.3.peg.1451

9. Pyridoxamine Kinase, EC 2.7.1.35
   ATP + Pyridoxamine -> ADP + proton + Pyridoxamine 5-phosphate  (cytosol)
   Genes: g.25575.CDS.5318

10. Pyridoxamine 5-Phosphate Oxidase
   Water + O2 + Pyridoxamine 5-phosphate -> Hydrogen peroxide + Ammonium + Pyridoxal 5-phosphate  (cytosol)
   Genes: 1214102.3.peg.4486

11. Pyridoxal Kinase, EC 2.7.1.35
   ATP + Pyridoxal -> ADP + proton + Pyridoxal 5-phosphate  (cytosol)
   Genes: g.25575.CDS.5318

12. Pyridoxine Kinase, EC 2.7.1.35
   ATP + Pyridoxine -> ADP + proton + Pyridoxine 5-phosphate  (cytosol)
   Genes: g.25575.CDS.5318

Genes: g.25575.CDS.5643, 1214102.3.peg.1042, 1214102.3.peg.2815, g.25575.CDS.4175, 1214102.3.peg.4486, 1214102.3.peg.1693, 1214102.3.peg.4711, 1214102.3.peg.480, 1214102.3.peg.4861, 1214102.3.peg.1451, g.25575.CDS.5318